One subsystem of Clostridium_sp_M62 (aitorres2/Analysis-of-Metabolic-Interactions-in-a-Synthetic-Consortium-Including-Butyrogenic-Gut-Microbes), a genome-scale metabolic model of an organism or community that the file does not name: 58 reactions and 1 gene.

- H2O + NADP + 2,5-Dioxopentanoate ⇌ 2 H+ + 2-Oxoglutarate + NADPH in the cytosol. 2,5-dioxopentanoate:NADP+ 5-oxidoreductase (EC 1.2.1.3, 1.1.1.70), encoded by contig_16_146275_145247.
- H2O + NAD + Acetaldehyde → 2 H+ + NADH + Acetate in the cytosol. Acetaldehyde:NAD+ oxidoreductase (EC 1.2.1.3, 1.1.1.70), encoded by contig_16_146275_145247.
- 2 H+ + NADH + beta-Alanine ⇌ H2O + NAD + 3-Aminopropanal in the cytosol. 3-aminopropanal:NAD+ oxidoreductase (EC 1.2.1.3, 1.1.1.70), encoded by contig_16_146275_145247.
- ATP + CoA + Butyrate → PPi + H+ + AMP + Butyryl-CoA in the cytosol. Butanoate:CoA ligase (AMP-forming) (EC 6.2.1.3), no gene assigned.
- ATP + CoA + Palmitate → PPi + H+ + AMP + Palmitoyl-CoA in the cytosol. Palmitate:CoA ligase (AMP-forming) (EC 6.2.1.3), no gene assigned.
- H2O + NAD + D-Glyceraldehyde → 2 H+ + NADH + Glycerate in the cytosol. D-Glyceraldehyde:NAD+ oxidoreductase (EC 1.2.1.3, 1.1.1.70), encoded by contig_16_146275_145247.
- H2O + NADP + 4-Aminobutanal → 2 H+ + NADPH + GABA in the cytosol. 4-Aminobutyraldehyde:NAD+ oxidoreductase (EC 1.2.1.3, 1.1.1.70), encoded by contig_16_146275_145247.
- H2O + NAD + 4-Aminobutanal → 2 H+ + NADH + GABA in the cytosol. 4-aminobutanal:NAD+ 1-oxidoreductase (EC 1.2.1.3, 1.1.1.70), encoded by contig_16_146275_145247.
- H2O + NAD + Indoleacetaldehyde ⇌ 2 H+ + NADH + Indoleacetate in the cytosol. Indole-3-acetaldehyde:NAD+ oxidoreductase (EC 1.2.1.3, 1.1.1.70), encoded by contig_16_146275_145247.
- H2O + NAD + 2-Propyn-1-al ⇌ 2 H+ + NADH + Propynoate in the cytosol. 2-Propyn-1-al:NAD+ oxidoreductase (EC 1.2.1.3, 1.1.1.70), encoded by contig_16_146275_145247.
- 2 H2O + NAD + Glucurone → 3 H+ + NADH + D-Glucarate in the cytosol. D-Glucuronolactone:NAD+ oxidoreductase (EC 1.2.1.3, 1.1.1.70), encoded by contig_16_146275_145247.
- H2O + NAD + 4-Trimethylammoniobutanal ⇌ 2 H+ + NADH + gamma-butyrobetaine in the cytosol. 4-Trimethylammoniobutanal:NAD+ 1-oxidoreductase (EC 1.2.1.3, 1.1.1.70), encoded by contig_16_146275_145247.
- H2O + NAD + Protocatechuatealdehyde ⇌ 2 H+ + NADH + Homoprotocatechuate in the cytosol. 3,4-Dihydroxyphenylacetaldehyde:NAD+ oxidoreductase (EC 1.2.1.3, 1.1.1.70), encoded by contig_16_146275_145247.
- H2O + NAD + 3-Oxo-2-methylpropanoate ⇌ 2 H+ + NADH + Methylmalonate in the cytosol. (S)-Methylmalonate semialdehyde:NAD+ oxidoreductase (EC 1.2.1.3, 1.1.1.70), encoded by contig_16_146275_145247.
- H2O + NAD + Imidazole acetaldehyde ⇌ 2 H+ + NADH + 4-Imidazoleacetate in the cytosol. Imidazole acetaldehyde:NAD+ oxidoreductase (EC 1.2.1.3, 1.1.1.70), encoded by contig_16_146275_145247.
- H2O + NAD + 3alpha,7alpha-Dihydroxy-5beta-cholestan-26-al ⇌ 2 H+ + NADH + 3alpha,7alpha-Dihydroxy-5beta-cholestanate in the cytosol. 3alpha,7alpha-Dihydroxy-5beta-cholestan-26-al:NAD+ oxidoreductase (EC 1.2.1.3, 1.1.1.70), encoded by contig_16_146275_145247.
- H2O + NAD + 3,4-Dihydroxymandelaldehyde ⇌ 2 H+ + NADH + Dihydroxymandelic acid in the cytosol. 3,4-Dihydroxymandelaldehyde:NAD+ oxidoreductase (EC 1.2.1.3, 1.1.1.70), encoded by contig_16_146275_145247.
- H2O + NAD + 3-Methoxy-4-hydroxyphenylglycolaldehyde ⇌ 2 H+ + NADH + Vanillylmandelic acid in the cytosol. 3-Methoxy-4-hydroxyphenylglycolaldehyde:NAD+ oxidoreductase (EC 1.2.1.3, 1.1.1.70), encoded by contig_16_146275_145247.
- H2O + NAD + 5-Hydroxyindoleacetaldehyde ⇌ 2 H+ + NADH + 5-Hydroxyindoleacetate in the cytosol. 5-Hydroxyindoleacetaldehyde:NAD+ oxidoreductase (EC 1.2.1.3, 1.1.1.70), encoded by contig_16_146275_145247.
- H2O + NAD + N4-Acetylaminobutanal ⇌ 2 H+ + NADH + 4-Acetamidobutanoate in the cytosol. N4-Acetylaminobutanal:NAD+ oxidoreductase (EC 1.2.1.3, 1.1.1.70), encoded by contig_16_146275_145247.
- H2O + NAD + 2-Chloroethanal ⇌ 2 H+ + NADH + Chloroacetic acid in the cytosol. Chloroacetaldehyde:NAD+ oxidoreductase (EC 1.2.1.3, 1.1.1.70), encoded by contig_16_146275_145247.
- H2O + NAD + Perillaldehyde ⇌ 2 H+ + NADH + Perillic acid in the cytosol. Aldehyde:NAD+ oxidoreductase (EC 1.2.1.3, 1.1.1.70), encoded by contig_16_146275_145247.
- ATP + CoA + fa1 → PPi + AMP + fa1coa in the cytosol. FACOAL140(ISO) (EC 6.2.1.3), no gene assigned.
- ATP + CoA + fa4 → PPi + AMP + fa4coa in the cytosol. FACOAL150(anteiso) (EC 6.2.1.3), no gene assigned.
- ATP + CoA + fa3 → PPi + AMP + fa3coa in the cytosol. FACOAL150(ISO) (EC 6.2.1.3), no gene assigned.
- ATP + CoA + fa6 → PPi + AMP + fa6coa in the cytosol. FACOAL160(ISO) (EC 6.2.1.3), no gene assigned.
- ATP + CoA + fa12 → PPi + AMP + fa12coa in the cytosol. FACOAL170(anteiso) (EC 6.2.1.3), no gene assigned.
- ATP + CoA + fa11 → PPi + AMP + fa11coa in the cytosol. FACOAL170(ISO) (EC 6.2.1.3), no gene assigned.
- ATP + CoA + Myristic acid → PPi + H+ + AMP + Myristoyl-CoA in the cytosol. acyl-coenzyme A ligase (EC 6.2.1.3), no gene assigned.
- ATP [cytosol] + CoA [cytosol] + H+ [extracellular space] + Decanoate [extracellular space] → PPi [cytosol] + 2 H+ [cytosol] + AMP [cytosol] + Decanoyl-CoA [cytosol]. fatty-acid-CoA ligase (decanoate transport via vectoral Co-A coupling) (EC 6.2.1.3), no gene assigned.
- ATP [cytosol] + CoA [cytosol] + H+ [extracellular space] + ddca [extracellular space] → PPi [cytosol] + 2 H+ [cytosol] + AMP [cytosol] + Lauroyl-CoA [cytosol]. fatty-acid-CoA ligase (dodecanoate transport via vectoral Co-A coupling) (EC 6.2.1.3), no gene assigned.
- ATP [cytosol] + CoA [cytosol] + H+ [extracellular space] + Myristic acid [extracellular space] → PPi [cytosol] + 2 H+ [cytosol] + AMP [cytosol] + Myristoyl-CoA [cytosol]. fatty-acid-CoA ligase (tetradecanoate transport via vectoral Co-A coupling) (EC 6.2.1.3), no gene assigned.
- ATP [cytosol] + CoA [cytosol] + H+ [extracellular space] + tetradecenoate [extracellular space] → PPi [cytosol] + H+ [cytosol] + AMP [cytosol] + Tetradecenoyl-CoA [cytosol]. fatty-acid-CoA ligase (tetradecenoate transport via vectoral Co-A coupling) (EC 6.2.1.3), no gene assigned.
- ATP [cytosol] + CoA [cytosol] + H+ [extracellular space] + Palmitate [extracellular space] → PPi [cytosol] + 2 H+ [cytosol] + AMP [cytosol] + Palmitoyl-CoA [cytosol]. fatty-acid-CoA ligase (hexadecanoate transport via vectoral Co-A coupling) (EC 6.2.1.3), no gene assigned.
- ATP [cytosol] + CoA [cytosol] + H+ [extracellular space] + hexadecenoate [extracellular space] → PPi [cytosol] + H+ [cytosol] + AMP [cytosol] + Hexadecenoyl-CoA [cytosol]. fatty-acid-CoA ligase (hexadecenoate transport via vectoral Co-A coupling) (EC 6.2.1.3), no gene assigned.
- ATP [cytosol] + CoA [cytosol] + H+ [extracellular space] + ocdca [extracellular space] → PPi [cytosol] + 2 H+ [cytosol] + AMP [cytosol] + strcoa [cytosol]. fatty-acid-CoA ligase (octadecanoate transport via vectoral Co-A coupling) (EC 6.2.1.3), no gene assigned.
- ATP [cytosol] + CoA [cytosol] + H+ [extracellular space] + octadecenoate [extracellular space] → PPi [cytosol] + H+ [cytosol] + AMP [cytosol] + Octadecenoyl-CoA [cytosol]. fatty-acid-CoA ligase (octadecenoate transport via vectoral Co-A coupling) (EC 6.2.1.3), no gene assigned.
- ATP [cytosol] + CoA [cytosol] + H+ [extracellular space] + Hexanoate [extracellular space] → PPi [cytosol] + 2 H+ [cytosol] + AMP [cytosol] + Hexanoyl-CoA [cytosol]. fatty-acid-CoA ligase (hexanoate transport via vectoral Co-A coupling) (EC 6.2.1.3), no gene assigned.
- ATP [cytosol] + CoA [cytosol] + H+ [extracellular space] + octanoate [extracellular space] → PPi [cytosol] + 2 H+ [cytosol] + AMP [cytosol] + Octanoyl-CoA [cytosol]. fatty-acid-CoA ligase (octanoate transport via vectoral Co-A coupling) (EC 6.2.1.3), no gene assigned.
- ATP + CoA + octadecynoate → PPi + AMP + Octadecynoyl-CoA in the cytosol. fatty-acid--CoA ligase (octadecynoate) (EC 6.2.1.3), no gene assigned.
- ATP + CoA + ocdca → PPi + H+ + AMP + strcoa in the cytosol. acyl-coenzyme A ligase (EC 6.2.1.3), no gene assigned.
- ATP + CoA + ddca → PPi + H+ + AMP + Lauroyl-CoA in the cytosol. acyl-coenzyme A ligase (EC 6.2.1.3), no gene assigned.
- ATP + CoA + Decanoate → PPi + H+ + AMP + Decanoyl-CoA in the cytosol. fatty-acid--CoA ligase (decanoate), peroxisomal (EC 6.2.1.3), no gene assigned.
- H2O + NAD + octanal ⇌ 2 H+ + NADH + octanoate in the cytosol. 1-octanal dehydrogenase (NAD+) (EC 1.2.1.3, 1.1.1.70), encoded by contig_16_146275_145247.
- ATP + CoA + octanoate → PPi + H+ + AMP + Octanoyl-CoA in the cytosol. octanoyl-CoA ligase (EC 6.2.1.3), no gene assigned.
- H2O + NAD + 1-Octanal ⇌ 2 H+ + NADH + octanoate in the cytosol. fatty aldehyde dehydrogenase (EC 1.2.1.3, 1.1.1.70), encoded by contig_16_146275_145247.
- ATP + CoA + Fatty acid (Iso-C16:1) ⇌ PPi + H+ + AMP + Iso-C16:1 CoA in the cytosol. fatty-acid--CoA ligase (Iso-C16:1) (EC 6.2.1.3), no gene assigned.
- ATP + CoA + Fatty acid (Anteiso-C17:1) ⇌ PPi + H+ + AMP + Anteiso-C17:1 CoA in the cytosol. fatty-acid--CoA ligase (anteiso-C17:1) (EC 6.2.1.3), no gene assigned.
- ATP + CoA + Fatty acid (Iso-C17:1) ⇌ PPi + H+ + AMP + Iso-C17:1 CoA in the cytosol. fatty-acid--CoA ligase (Iso-C17:1) (EC 6.2.1.3), no gene assigned.
- ATP + CoA + fa1 → PPi + AMP + Iso-C14:0 CoA in the cytosol. fatty-acid--CoA ligase (Iso-C14:0) (EC 6.2.1.3), no gene assigned.
- ATP + CoA + fa4 → PPi + AMP + Anteiso-C15:0 CoA in the cytosol. fatty-acid--CoA ligase (anteiso-C15:0) (EC 6.2.1.3), no gene assigned.
- ATP + CoA + fa3 → PPi + AMP + Iso-C15:0 CoA in the cytosol. fatty-acid--CoA ligase (Iso-C15:0) (EC 6.2.1.3), no gene assigned.
- ATP + CoA + fa6 → PPi + AMP + Iso-C16:0 CoA in the cytosol. fatty-acid--CoA ligase (Iso-C16:0) (EC 6.2.1.3), no gene assigned.
- ATP + CoA + fa11 → PPi + AMP + Iso-C17:0 CoA in the cytosol. fatty-acid--CoA ligase (Iso-C17:0) (EC 6.2.1.3), no gene assigned.
- ATP + CoA + Oleate → PPi + H+ + AMP + cis-octadec-9-enoyl-coa in the cytosol. acyl coa transferase (c18:1(c9)) (EC 6.2.1.3), no gene assigned.
- H2O + NADP + Acetaldehyde → 2 H+ + NADPH + Acetate in the cytosol. aldehyde dehydrogenase, putative / antiquitin, putative (EC 1.2.1.3, 1.1.1.70), encoded by contig_16_146275_145247.
- H2O + NAD + 3-Butyn-1-al ⇌ 2 H+ + NADH + 3-Butynoate in the cytosol. 3-Butyn-1-al:NAD+ oxidoreductase (EC 1.2.1.3, 1.1.1.70), encoded by contig_16_146275_145247.
- H2O + NAD + 2-Oxopropanal → 2 H+ + Pyruvate + NADH in the cytosol. ALDEHYDE DEHYDROGENASE (EC 1.2.1.3, 1.1.1.70), encoded by contig_16_146275_145247.

Subsystem: ceramide and sphingolipid recycling and degradation (yeast)